blankName (saracardoso/Metabolic_Models): Transport reactions (part 1 of 21)
Organism: Homo sapiens
4034 reactions and 586 genes.

- glucosyl-(alpha-D-mannosyl)6-beta-D-mannosyl-diacetylchitobiosyl-L-asparagine (protein) [endoplasmic reticulum] => glucosyl-(alpha-D-mannosyl)6-beta-D-mannosyl-diacetylchitobiosyl-L-asparagine (protein) [Golgi apparatus]. MAR07294, no gene assigned.
- (alpha-D-Glucosyl)3-(alpha-D-mannosyl)8-beta-D-mannosyl-diacetylchitobiosyl-L-asparagine (protein) [endoplasmic reticulum] => (alpha-D-Glucosyl)3-(alpha-D-mannosyl)8-beta-D-mannosyl-diacetylchitobiosyl-L-asparagine (protein) [Golgi apparatus]. MAR07295, no gene assigned. Closed in the default model.
- (alpha-D-Glucosyl)2-(alpha-D-mannosyl)8-beta-D-mannosyl-diacetylchitobiosyl-L-asparagine (protein) [endoplasmic reticulum] => (alpha-D-Glucosyl)2-(alpha-D-mannosyl)8-beta-D-mannosyl-diacetylchitobiosyl-L-asparagine (protein) [Golgi apparatus]. MAR07296, no gene assigned. Closed in the default model.
- (alpha-D-Glucosyl)-(alpha-D-mannosyl)8-beta-D-mannosyl-diacetylchitobiosyl-L-asparagine (protein) [endoplasmic reticulum] => (alpha-D-Glucosyl)-(alpha-D-mannosyl)8-beta-D-mannosyl-diacetylchitobiosyl-L-asparagine (protein) [Golgi apparatus]. MAR07297, no gene assigned. Closed in the default model.
- glucosyl-(alpha-D-mannosyl)7-beta-D-mannosyl-diacetylchitobiosyl-L-asparagine, isoform B (protein) [endoplasmic reticulum] => glucosyl-(alpha-D-mannosyl)7-beta-D-mannosyl-diacetylchitobiosyl-L-asparagine, isoform B (protein) [Golgi apparatus]. MAR07298, no gene assigned.
- glucosyl-(alpha-D-mannosyl)7-beta-D-mannosyl-diacetylchitobiosyl-L-asparagine, isoform C (protein) [endoplasmic reticulum] => glucosyl-(alpha-D-mannosyl)7-beta-D-mannosyl-diacetylchitobiosyl-L-asparagine, isoform C (protein) [Golgi apparatus]. MAR07299, no gene assigned. Closed in the default model.
- (alpha-D-mannosyl)7-beta-D-mannosyl-diacetylchitobiosyl-L-asparagine, isoform B (protein) [endoplasmic reticulum] => (alpha-D-mannosyl)7-beta-D-mannosyl-diacetylchitobiosyl-L-asparagine, isoform B (protein) [Golgi apparatus]. MAR07300, no gene assigned.
- (4Z,7Z,10Z,13Z,16Z,19Z)-docosahexaenoyl-CoA [cytosol] <=> (4Z,7Z,10Z,13Z,16Z,19Z)-docosahexaenoyl-CoA [peroxisome]. MAR02514, no gene assigned.
- (4Z,7Z,10Z,13Z,16Z)-docosapentaenoyl-CoA [cytosol] <=> (4Z,7Z,10Z,13Z,16Z)-docosapentaenoyl-CoA [peroxisome]. MAR02412, no gene assigned.
- acetyl-CoA [cytosol] <=> acetyl-CoA [peroxisome]. MAR03106, no gene assigned.
- phytanoyl-CoA [cytosol] <=> phytanoyl-CoA [peroxisome]. MAR03481, encoded by SCP2.
- 4(R),8-dimethyl-nonanoyl-CoA [cytosol] <=> 4(R),8-dimethyl-nonanoyl-CoA [peroxisome]. MAR03517, no gene assigned.
- 3alpha,7alpha,12alpha-trihydroxy-5beta-cholestanate [cytosol] => 3alpha,7alpha,12alpha-trihydroxy-5beta-cholestanate [endoplasmic reticulum]. MAR01619 (EC 6.2.1.7), encoded by SLC27A5 or SLC27A2. PMID 12543708. Closed in the default model.
- 3alpha,7alpha,12alpha-trihydroxy-5beta-cholestanate [cytosol] => 3alpha,7alpha,12alpha-trihydroxy-5beta-cholestanate [mitochondria]. MAR01620 (EC 6.2.1.7), encoded by SLC27A5 or SLC27A2. PMID 12543708. Closed in the default model.
- 3alpha,7alpha,12alpha-trihydroxy-5beta-cholestanate [mitochondria] => 3alpha,7alpha,12alpha-trihydroxy-5beta-cholestanate [peroxisome]. Lipid, Flip-Flop Intracellular Transport (EC 2.3.1.21), no gene assigned. PMID 12840657. Closed in the default model.
- 3alpha,7alpha,12alpha-trihydroxy-5beta-cholestanate [cytosol] + ATP [cytosol] + H2O [cytosol] => 3alpha,7alpha,12alpha-trihydroxy-5beta-cholestanate [peroxisome] + ADP [cytosol] + H+ [cytosol] + Pi [cytosol]. MAR01622, encoded by ABCD3. PMID 17173541.
- 3alpha,7alpha,12alpha-trihydroxy-5beta-cholestanate [cytosol] => 3alpha,7alpha,12alpha-trihydroxy-5beta-cholestanate [peroxisome]. MAR01623, no gene assigned. Closed in the default model.
- 25(R)THCA-CoA [cytosol] => 25(R)THCA-CoA [peroxisome]. MAR01629 (EC 1.14.13.95), encoded by CYP8B1. PMID 12543708. Closed in the default model.
- 25(R)THCA-CoA [cytosol] <=> 25(R)THCA-CoA [mitochondria]. MAR01630 (EC 1.14.13.95), encoded by CYP8B1. PMID 12543708.
- 25(R)THCA-CoA [cytosol] => 25(R)THCA-CoA [endoplasmic reticulum]. MAR01631 (EC 1.14.13.95), encoded by CYP8B1. PMID 12543708. Closed in the default model.
- 25(R)THCA-CoA [endoplasmic reticulum] + ATP [endoplasmic reticulum] + H2O [endoplasmic reticulum] => 25(R)THCA-CoA [peroxisome] + ADP [endoplasmic reticulum] + H+ [endoplasmic reticulum] + Pi [endoplasmic reticulum]. Postulated Transport Reaction, no gene assigned. PMID 12543708, 17034878. Closed in the default model.
- cholate [peroxisome] => cholate [cytosol]. MAR01665 (EC 6.2.1.7), encoded by SLC27A5 or SLC27A2. PMID 12543708.
- cholate [cytosol] <=> cholate [endoplasmic reticulum]. MAR01850, no gene assigned. PMID 15975683.
- ATP [cytosol] + cholate [cytosol] + H2O [cytosol] => ADP [cytosol] + cholate [extracellular] + H+ [cytosol] + Pi [cytosol]. MAR08658, encoded by ABCB11 or ABCC3. Closed in the default model.
- cholate [extracellular] + HCO3- [cytosol] => cholate [cytosol] + HCO3- [extracellular]. MAR08659, encoded by SLCO1A2 or SLCO1B3 or SLCO1B1. Closed in the default model.
- dopamine [extracellular] + HCO3- [cytosol] + S-glutathionyl-2-4-dinitrobenzene [cytosol] <=> dopamine [cytosol] + HCO3- [extracellular] + S-glutathionyl-2-4-dinitrobenzene [extracellular]. MAR01908, encoded by SLC7A9 or SLCO1A2 or SLCO1B3. PMID 14579113.
- dopamine [cytosol] => dopamine [extracellular]. MAR06732, encoded by SLC22A2 or SLC22A3 or SLC29A4 or SLC22A1. PMID 12883891. Closed in the default model.
- dopamine [extracellular] + glutathionyl-leukotriene C4 [cytosol] + HCO3- [cytosol] => dopamine [cytosol] + glutathionyl-leukotriene C4 [extracellular] + HCO3- [extracellular]. MAR01907, encoded by SLC7A9 or SLCO1A2 or SLCO1B3. PMID 14579113. Closed in the default model.
- 2 ATP [cytosol] + 3 dopamine [cytosol] + 2 H2O [cytosol] => 2 ADP [cytosol] + 3 dopamine [extracellular] + 2 H+ [cytosol] + 2 Pi [cytosol]. MAR07636, encoded by SLC18A1 or SLC18A2. Closed in the default model.
- dopamine [extracellular] + HCO3- [cytosol] + S-glutathionyl-ethacrynic acid [cytosol] => dopamine [cytosol] + HCO3- [extracellular] + S-glutathionyl-ethacrynic acid [extracellular]. MAR01909, encoded by SLC7A9 or SLCO1A2 or SLCO1B3. PMID 14579113. Closed in the default model.
- ATP [cytosol] + dopamine [cytosol] + H2O [cytosol] => ADP [cytosol] + dopamine [extracellular] + H+ [cytosol] + Pi [cytosol]. Secretion of Dopamine via Secretory Vesicle (ATP Driven) (EC 2.1.1.6), encoded by SLC18A1 or SLC18A2. PMID 12827358, 15383652. Closed in the default model.
- dopamine [extracellular] + GSH [cytosol] + HCO3- [cytosol] => dopamine [cytosol] + GSH [extracellular] + HCO3- [extracellular]. MAR06217, encoded by SLCO1A2 and SLCO1B3. PMID 14579113. Closed in the default model.
- GSH [cytosol] + HCO3- [cytosol] + lithocholate [extracellular] <=> GSH [extracellular] + HCO3- [extracellular] + lithocholate [cytosol]. MAR06060, encoded by SLCO1A2 and SLCO1B3. PMID 11076394, 11076396, 14579113.
- GSH [cytosol] + HCO3- [cytosol] + ursodeoxycholate [extracellular] <=> GSH [extracellular] + HCO3- [extracellular] + ursodeoxycholate [cytosol]. MAR06063, encoded by SLCO1A2 and SLCO1B3. PMID 11076394, 11076396, 14579113.
- bilirubin [extracellular] + GSH [cytosol] + HCO3- [cytosol] <=> bilirubin [cytosol] + GSH [extracellular] + HCO3- [extracellular]. MAR06095, encoded by SLCO1A2 and SLCO1B3. PMID 11076394, 11076396, 14579113.
- bilirubin [cytosol] <=> bilirubin [endoplasmic reticulum]. MAR04765, no gene assigned. PMID 12883891, 12856180, 11023036, 1554704, 18021224, 4553030, 793184, 8725559, 8781017, 12739169.
- bilirubin [cytosol] + Na+ [cytosol] => bilirubin [endoplasmic reticulum] + Na+ [endoplasmic reticulum]. MAR05004, encoded by CP. PMID 11023036, 1554704, 18021224, 4553030, 8725559. Closed in the default model.
- GSH [cytosol] + HCO3- [cytosol] + prostaglandin E2 [extracellular] <=> GSH [extracellular] + HCO3- [extracellular] + prostaglandin E2 [cytosol]. MAR06102, encoded by SLCO1A2 and SLCO1B3. PMID 11076394, 11076396, 14579113.
- GSH [cytosol] + HCO3- [cytosol] + leukotriene C4 [extracellular] <=> GSH [extracellular] + HCO3- [extracellular] + leukotriene C4 [cytosol]. MAR06103, encoded by SLCO1B1. PMID 11076394, 11076396, 14579113.
- GSH [cytosol] + HCO3- [cytosol] + serotonin [extracellular] <=> GSH [extracellular] + HCO3- [extracellular] + serotonin [cytosol]. MAR06215, encoded by SLCO1A2 and SLCO1B3. PMID 14579113.
- GSH [cytosol] + HCO3- [cytosol] + LTD4 [extracellular] <=> GSH [extracellular] + HCO3- [extracellular] + LTD4 [cytosol]. MAR06219, encoded by SLCO2A1. PMID 11076394, 11076396, 14579113.
- 20-hydroxy-arachidonate [cytosol] + GSH [extracellular] + HCO3- [extracellular] => 20-hydroxy-arachidonate [extracellular] + GSH [cytosol] + HCO3- [cytosol]. MAR06220, encoded by SLCO2A1. PMID 11076394, 11076396, 14579113. Closed in the default model.
- ATP [cytosol] + GSH [cytosol] + H2O [cytosol] => ADP [cytosol] + GSH [mitochondria] + H+ [cytosol] + Pi [cytosol]. MAR08771, no gene assigned. Closed in the default model.
- AKG [cytosol] + GSH [mitochondria] <=> AKG [mitochondria] + GSH [cytosol]. MAR06391, encoded by SLC25A11. PMID 15845418.
- AKG [cytosol] + L-2-aminoadipate [mitochondria] <=> AKG [mitochondria] + L-2-aminoadipate [cytosol]. MAR08022, encoded by SLC25A21.
- 2-oxoadipate [cytosol] + AKG [mitochondria] => 2-oxoadipate [mitochondria] + AKG [cytosol]. MAR04237, encoded by SLC25A21. PMID 14598172. Closed in the default model.
- AKG [cytosol] + pyruvate [extracellular] <=> AKG [extracellular] + pyruvate [cytosol]. MAR06014, encoded by SLC16A8 or SLC16A6 or SLC16A7 or SLC16A3 or SLC16A1 or SLC16A4 or SLC16A5. PMID 12739169.
- AKG [extracellular] + Na+ [extracellular] => AKG [cytosol] + Na+ [cytosol]. MAR04933, encoded by SLC25A19. PMID 11287335, 11327718. Closed in the default model.
- acetate [extracellular] + AKG [cytosol] <=> acetate [cytosol] + AKG [extracellular]. MAR06022, encoded by SLC16A8 or SLC16A6 or SLC16A7 or SLC16A3 or SLC16A1 or SLC16A4 or SLC16A5. PMID 12739169.
- acetate [cytosol] + acetoacetate [extracellular] => acetate [extracellular] + acetoacetate [cytosol]. MAR06001, encoded by SLC16A8 or SLC16A6 or SLC16A7 or SLC16A3 or SLC16A1 or SLC16A4 or SLC16A5. PMID 12739169. Closed in the default model.
- acetate [extracellular] + Na+ [extracellular] => acetate [cytosol] + Na+ [cytosol]. MAR04934, no gene assigned. PMID 12107270, 12739169, 12829793, 17245649, 18375207, 8476015, 8557697, 9786900. Closed in the default model.
- 2-hydroxybutyrate [cytosol] + acetate [extracellular] <=> 2-hydroxybutyrate [extracellular] + acetate [cytosol]. MAR06008, encoded by SLC16A8 or SLC16A6 or SLC16A7 or SLC16A3 or SLC16A1 or SLC16A4 or SLC16A5. PMID 12739169.
- (R)-3-hydroxybutanoate [cytosol] + 2-hydroxybutyrate [extracellular] => (R)-3-hydroxybutanoate [extracellular] + 2-hydroxybutyrate [cytosol]. MAR06054, encoded by SLC16A8 or SLC16A6 or SLC16A7 or SLC16A3 or SLC16A1 or SLC16A4 or SLC16A5. PMID 12739169. Closed in the default model.
- (R)-3-hydroxybutanoate [extracellular] + H+ [extracellular] => (R)-3-hydroxybutanoate [cytosol] + H+ [cytosol]. MAR05018, encoded by SLC16A8 or SLC16A6 or SLC16A7 or SLC16A3 or SLC16A1 or SLC16A4 or SLC16A5. PMID 12739169, 18305372. Closed in the default model.
- (R)-3-hydroxybutanoate [cytosol] + pyruvate [extracellular] => (R)-3-hydroxybutanoate [extracellular] + pyruvate [cytosol]. MAR06021, encoded by SLC16A8 or SLC16A6 or SLC16A7 or SLC16A3 or SLC16A1 or SLC16A4 or SLC16A5. PMID 12739169. Closed in the default model.
- (R)-3-hydroxybutanoate [cytosol] + butyrate [extracellular] <=> (R)-3-hydroxybutanoate [extracellular] + butyrate [cytosol]. MAR06052, encoded by SLC16A8 or SLC16A6 or SLC16A7 or SLC16A3 or SLC16A1 or SLC16A4 or SLC16A5. PMID 12739169.
- butyrate [cytosol] + pyruvate [extracellular] => butyrate [extracellular] + pyruvate [cytosol]. MAR06019, encoded by SLC16A8 or SLC16A6 or SLC16A7 or SLC16A3 or SLC16A1 or SLC16A4 or SLC16A5. PMID 12739169. Closed in the default model.
- butyrate [extracellular] => butyrate [cytosol]. MAR00155, encoded by SLC27A6 or FABP3 or SLC27A1 or CD36 or SLC27A3 or FABP2 or FABP1 or FABP7 or FABP5 or SLC27A4 or FABP6 or FABP4 or FABP12 or FABP9. Closed in the default model.
- butyrate [cytosol] + formate [extracellular] => butyrate [extracellular] + formate [cytosol]. MAR06039, encoded by SLC16A8 or SLC16A6 or SLC16A7 or SLC16A3 or SLC16A1 or SLC16A4 or SLC16A5. PMID 12739169. Closed in the default model.
- 2-hydroxybutyrate [cytosol] + butyrate [extracellular] => 2-hydroxybutyrate [extracellular] + butyrate [cytosol]. MAR06012, encoded by SLC16A8 or SLC16A6 or SLC16A7 or SLC16A3 or SLC16A1 or SLC16A4 or SLC16A5. PMID 12739169. Closed in the default model.
- 2-hydroxybutyrate [extracellular] + H+ [extracellular] => 2-hydroxybutyrate [cytosol] + H+ [cytosol]. MAR08075, encoded by SLC16A7 or SLC16A3 or SLC16A1. Closed in the default model.
- 2-hydroxybutyrate [cytosol] + acetoacetate [extracellular] => 2-hydroxybutyrate [extracellular] + acetoacetate [cytosol]. MAR06006, encoded by SLC16A8 or SLC16A6 or SLC16A7 or SLC16A3 or SLC16A1 or SLC16A4 or SLC16A5. PMID 12739169. Closed in the default model.
- acetoacetate [cytosol] + pyruvate [extracellular] => acetoacetate [extracellular] + pyruvate [cytosol]. MAR06000, encoded by SLC16A8 or SLC16A6 or SLC16A7 or SLC16A3 or SLC16A1 or SLC16A4 or SLC16A5. PMID 12739169. Closed in the default model.
- acetoacetate [extracellular] + H+ [extracellular] => acetoacetate [cytosol] + H+ [cytosol]. MAR04976, encoded by SLC16A8 or SLC16A6 or SLC16A7 or SLC16A3 or SLC16A1 or SLC16A4 or SLC16A5. PMID 12107270, 12739169, 12829793, 17173541, 17245649, 18305372, 18375207, 8476015, 8557697, 9786900. Closed in the default model.
- acetoacetate [cytosol] + formate [extracellular] => acetoacetate [extracellular] + formate [cytosol]. MAR06002, encoded by SLC16A8 or SLC16A6 or SLC16A7 or SLC16A3 or SLC16A1 or SLC16A4 or SLC16A5. PMID 12739169. Closed in the default model.
- acetoacetate [extracellular] + L-lactate [cytosol] <=> acetoacetate [cytosol] + L-lactate [extracellular]. MAR06004, encoded by SLC16A8 or SLC16A6 or SLC16A7 or SLC16A3 or SLC16A1 or SLC16A4 or SLC16A5. PMID 12739169.
- acetoacetate [cytosol] + propanoate [extracellular] => acetoacetate [extracellular] + propanoate [cytosol]. MAR06003, encoded by SLC16A8 or SLC16A6 or SLC16A7 or SLC16A3 or SLC16A1 or SLC16A4 or SLC16A5. PMID 12739169. Closed in the default model.
- acetoacetate [extracellular] + AKG [cytosol] => acetoacetate [cytosol] + AKG [extracellular]. MAR06025, encoded by SLC16A8 or SLC16A6 or SLC16A7 or SLC16A3 or SLC16A1 or SLC16A4 or SLC16A5. PMID 12739169. Closed in the default model.
- acetoacetate [cytosol] + retinoate [extracellular] => acetoacetate [extracellular] + retinoate [cytosol]. MAR06005, encoded by SLC16A8 or SLC16A6 or SLC16A7 or SLC16A3 or SLC16A1 or SLC16A4 or SLC16A5. PMID 12739169. Closed in the default model.
- (R)-3-hydroxybutanoate [cytosol] + acetoacetate [extracellular] => (R)-3-hydroxybutanoate [extracellular] + acetoacetate [cytosol]. MAR06047, encoded by SLC16A8 or SLC16A6 or SLC16A7 or SLC16A3 or SLC16A1 or SLC16A4 or SLC16A5. PMID 12739169. Closed in the default model.
- acetoacetate [cytosol] + butyrate [extracellular] => acetoacetate [extracellular] + butyrate [cytosol]. MAR06046, encoded by SLC16A8 or SLC16A6 or SLC16A7 or SLC16A3 or SLC16A1 or SLC16A4 or SLC16A5. PMID 12739169. Closed in the default model.
- butyrate [cytosol] + propanoate [extracellular] => butyrate [extracellular] + propanoate [cytosol]. MAR06043, encoded by SLC16A8 or SLC16A6 or SLC16A7 or SLC16A3 or SLC16A1 or SLC16A4 or SLC16A5. PMID 12739169. Closed in the default model.
- AKG [cytosol] + butyrate [extracellular] => AKG [extracellular] + butyrate [cytosol]. MAR06027, encoded by SLC16A8 or SLC16A6 or SLC16A7 or SLC16A3 or SLC16A1 or SLC16A4 or SLC16A5. PMID 12739169. Closed in the default model.
- AKG [extracellular] + 3 Na+ [extracellular] => AKG [cytosol] + 3 Na+ [cytosol]. MAR05992, encoded by SLC13A3. PMID 12739168, 12915942.
- AKG [cytosol] + formate [extracellular] <=> AKG [extracellular] + formate [cytosol]. MAR06023, encoded by SLC16A8 or SLC16A6 or SLC16A7 or SLC16A3 or SLC16A1 or SLC16A4 or SLC16A5. PMID 12739169.
- AKG [cytosol] + L-lactate [extracellular] <=> AKG [extracellular] + L-lactate [cytosol]. MAR06026, encoded by SLC16A8 or SLC16A6 or SLC16A7 or SLC16A3 or SLC16A1 or SLC16A4 or SLC16A5. PMID 12739169.
- (R)-3-hydroxybutanoate [cytosol] + AKG [extracellular] => (R)-3-hydroxybutanoate [extracellular] + AKG [cytosol]. MAR06029, encoded by SLC16A8 or SLC16A6 or SLC16A7 or SLC16A3 or SLC16A1 or SLC16A4 or SLC16A5. PMID 12739169. Closed in the default model.
- AKG [cytosol] + propanoate [extracellular] => AKG [extracellular] + propanoate [cytosol]. MAR06024, encoded by SLC16A8 or SLC16A6 or SLC16A7 or SLC16A3 or SLC16A1 or SLC16A4 or SLC16A5. PMID 12739169. Closed in the default model.
- 2-hydroxybutyrate [cytosol] + AKG [extracellular] => 2-hydroxybutyrate [extracellular] + AKG [cytosol]. MAR06030, encoded by SLC16A8 or SLC16A6 or SLC16A7 or SLC16A3 or SLC16A1 or SLC16A4 or SLC16A5. PMID 12739169. Closed in the default model.
- AKG [cytosol] + retinoate [extracellular] => AKG [extracellular] + retinoate [cytosol]. MAR06028, encoded by SLC16A8 or SLC16A6 or SLC16A7 or SLC16A3 or SLC16A1 or SLC16A4 or SLC16A5. PMID 12739169. Closed in the default model.
- AKG [cytosol] + 4-hydroxy-2-quinolinecarboxylic acid [extracellular] <=> 4-hydroxy-2-quinolinecarboxylic acid [cytosol] + AKG [extracellular]. Transport of Kynurenic Acid, encoded by SLC22A8 or SLC22A6.
- AKG [cytosol] + folate [extracellular] + Na+ [extracellular] <=> AKG [extracellular] + folate [cytosol] + Na+ [cytosol]. Folate Transport by Oat1, encoded by SLC22A6.
- 2-oxoadipate [cytosol] + AKG [extracellular] => AKG [cytosol] + 2-oxoadipate [extracellular]. Transport of 2-Oxoadipate by Alpha-Ketoglutarate Antiport (EC 3.1.1.4), no gene assigned. Closed in the default model.
- AKG [cytosol] + dehydroepiandrosterone sulfate [extracellular] => AKG [extracellular] + dehydroepiandrosterone sulfate [cytosol]. MAR09623, encoded by SLC22A7 or SLC22A11. Closed in the default model.
- AKG [extracellular] + homovanillate [cytosol] <=> AKG [cytosol] + homovanillate [extracellular]. Transport of Homovanillate by Oat3, encoded by SLC22A8. PMID 11967025, 12679720, 21865262.
- AKG [cytosol] + estrone 3-sulfate [extracellular] => AKG [extracellular] + estrone 3-sulfate [cytosol]. MAR09624, encoded by SLC22A7 or SLC22A11. Closed in the default model.
- AKG [extracellular] + 3-Hydroxy-Glutarate [cytosol] <=> AKG [cytosol] + 3-Hydroxy-Glutarate [extracellular]. Transport of 3-Hydroxy-Glutarate, Extracellular, Antiport, encoded by SLC22A8.
- AKG [cytosol] + succinate [mitochondria] => AKG [mitochondria] + succinate [cytosol]. MAR04851, encoded by SLC25A10. PMID 14598172, 17173541, 18406340, 10585886, 4424886, 4441366, 5099217, 8329439. Closed in the default model.
- AKG [cytosol] + malate [mitochondria] <=> AKG [mitochondria] + malate [cytosol]. MAR04852, encoded by SLC25A11. PMID 14598172, 17173541, 18406340, 10585886, 4424886, 4441366, 5099217, 8329439.
- AKG [mitochondria] + citrate [cytosol] + H+ [cytosol] => AKG [cytosol] + citrate [mitochondria] + H+ [mitochondria]. MAR06286, encoded by SLC25A1. PMID 14598172.
- AKG [cytosol] + Pi [mitochondria] => AKG [mitochondria] + Pi [cytosol]. MAR06330, encoded by SLC25A10. PMID 14598172, 10585886, 4424886, 4441366, 5099217, 8329439. Closed in the default model.
- AKG [mitochondria] + H+ [cytosol] + isocitrate [cytosol] => AKG [cytosol] + H+ [mitochondria] + isocitrate [mitochondria]. MAR06289, encoded by SLC25A1. PMID 14598172.
- AKG [cytosol] + isocitrate [peroxisome] => AKG [peroxisome] + isocitrate [cytosol]. MAR00713, encoded by HIF1A. PMID 16919238, 14598172, 18406340, 8132483, 16919238, 17173541.
- AKG [cytosol] <=> AKG [peroxisome]. MAR07797, no gene assigned.
- citrate [cytosol] + isocitrate [mitochondria] <=> citrate [mitochondria] + isocitrate [cytosol]. MAR04972, encoded by SLC25A1. PMID 14598172.
- citrate [mitochondria] + H+ [mitochondria] + malate [cytosol] => citrate [cytosol] + H+ [cytosol] + malate [mitochondria]. MAR04964, encoded by SLC25A1. PMID 14598172, 18406340, 8132483, 16919238, 17173541.
- citrate [mitochondria] + PEP [cytosol] <=> citrate [cytosol] + PEP [mitochondria]. MAR04971, encoded by SLC25A1. PMID 14598172.
- cis-aconitate [cytosol] + citrate [mitochondria] <=> cis-aconitate [mitochondria] + citrate [cytosol]. MAR06276, encoded by SLC25A1. PMID 14598172.
- cis-aconitate [cytosol] + isocitrate [mitochondria] <=> cis-aconitate [mitochondria] + isocitrate [cytosol]. MAR06277, encoded by SLC25A1. PMID 14598172.
- cis-aconitate [mitochondria] + PEP [cytosol] <=> cis-aconitate [cytosol] + PEP [mitochondria]. MAR06298, encoded by SLC25A1. PMID 14598172.
- AKG [mitochondria] + cis-aconitate [cytosol] + H+ [cytosol] => AKG [cytosol] + cis-aconitate [mitochondria] + H+ [mitochondria]. MAR06293, encoded by SLC25A1. PMID 14598172.
- AKG [cytosol] + isocitrate [mitochondria] <=> AKG [mitochondria] + isocitrate [cytosol]. Mitochondrial Carrier (Mc) Tcdb:2.A.29.7.2, encoded by SLC25A1. PMID 14598172, 16919238, 17173541, 18406340, 8132483.
- AKG [cytosol] + citrate [mitochondria] <=> AKG [mitochondria] + citrate [cytosol]. Mitochondrial Carrier (Mc) Tcdb:2.A.29.7.2, encoded by SLC25A1. PMID 14598172, 16919238, 17173541, 18406340, 8132483.
- AKG [cytosol] + cis-aconitate [mitochondria] <=> AKG [mitochondria] + cis-aconitate [cytosol]. Mitochondrial Carrier (Mc) Tcdb:2.A.29.7.2, encoded by SLC25A1. PMID 14598172, 16919238, 17173541, 18406340, 8132483.
- cis-aconitate [cytosol] + H+ [cytosol] + succinate [mitochondria] => cis-aconitate [mitochondria] + H+ [mitochondria] + succinate [cytosol]. MAR06294, encoded by SLC25A1. PMID 14598172.
- cis-aconitate [mitochondria] + succinate [cytosol] <=> cis-aconitate [cytosol] + succinate [mitochondria]. Mitochondrial Carrier (Mc) Tcdb:2.A.29.7.2, encoded by SLC25A1. PMID 14598172, 16919238, 17173541, 18406340, 8132483.
- cis-aconitate [cytosol] + H+ [cytosol] + malate [mitochondria] => cis-aconitate [mitochondria] + H+ [mitochondria] + malate [cytosol]. MAR06295, encoded by SLC25A1. PMID 14598172.
- cis-aconitate [mitochondria] + malate [cytosol] <=> cis-aconitate [cytosol] + malate [mitochondria]. Mitochondrial Carrier (Mc) Tcdb:2.A.29.7.2, encoded by SLC25A1. PMID 14598172, 16919238, 17173541, 18406340, 8132483.
- cis-aconitate [cytosol] + H+ [cytosol] + oxalate [mitochondria] => cis-aconitate [mitochondria] + H+ [mitochondria] + oxalate [cytosol]. MAR06296, encoded by SLC25A1. PMID 14598172.
- cis-aconitate [mitochondria] + oxalate [cytosol] <=> cis-aconitate [cytosol] + oxalate [mitochondria]. Mitochondrial Carrier (Mc) Tcdb:2.A.29.7.2, encoded by SLC25A1. PMID 14598172, 16919238, 17173541, 18406340, 8132483.
- cis-aconitate [cytosol] + 3 Na+ [cytosol] => 3 Na+ [extracellular] + cis-aconitate [extracellular]. Transport of Cis-Aconitate, Extracellular, no gene assigned. Closed in the default model.
- citrate [cytosol] + H+ [cytosol] + oxalate [mitochondria] => citrate [mitochondria] + H+ [mitochondria] + oxalate [cytosol]. MAR06288, encoded by SLC25A1. PMID 14598172.
- citrate [mitochondria] => citrate [cytosol]. MAR04957, no gene assigned. Closed in the default model.
- citrate [cytosol] + H+ [cytosol] + succinate [mitochondria] => citrate [mitochondria] + H+ [mitochondria] + succinate [cytosol]. MAR06287, encoded by SLC25A1. PMID 14598172.
- citrate [cytosol] + malate [mitochondria] <=> citrate [mitochondria] + malate [cytosol]. Citrate Transport, Mitochondrial (EC 4.2.1.56), encoded by SLC25A1. PMID 14598172.
- citrate [cytosol] + succinate [mitochondria] <=> citrate [mitochondria] + succinate [cytosol]. Mitochondrial Carrier (Mc) Tcdb:2.A.29.7.2, encoded by SLC25A1. PMID 14598172, 16919238, 17173541, 18406340, 8132483.
- citrate [mitochondria] + oxalate [cytosol] <=> citrate [cytosol] + oxalate [mitochondria]. Mitochondrial Carrier (Mc) Tcdb:2.A.29.7.2, encoded by SLC25A1. PMID 14598172, 16919238, 17173541, 18406340, 8132483.
- H+ [cytosol] + isocitrate [cytosol] + oxalate [mitochondria] => H+ [mitochondria] + isocitrate [mitochondria] + oxalate [cytosol]. MAR06292, encoded by SLC25A1. PMID 14598172.
- isocitrate [mitochondria] + PEP [cytosol] <=> isocitrate [cytosol] + PEP [mitochondria]. MAR06297, encoded by SLC25A1. PMID 14598172.
- H+ [cytosol] + isocitrate [cytosol] + succinate [mitochondria] => H+ [mitochondria] + isocitrate [mitochondria] + succinate [cytosol]. MAR06290, encoded by SLC25A1. PMID 14598172.
- isocitrate [mitochondria] + malate [cytosol] <=> isocitrate [cytosol] + malate [mitochondria]. Mitochondrial Carrier (Mc) Tcdb:2.A.29.7.2, encoded by SLC25A1. PMID 14598172, 16919238, 17173541, 18406340, 8132483.
- H+ [cytosol] + isocitrate [cytosol] + malate [mitochondria] => H+ [mitochondria] + isocitrate [mitochondria] + malate [cytosol]. MAR06291, encoded by SLC25A1. PMID 14598172.
- isocitrate [mitochondria] + succinate [cytosol] <=> isocitrate [cytosol] + succinate [mitochondria]. Mitochondrial Carrier (Mc) Tcdb:2.A.29.7.2, encoded by SLC25A1. PMID 14598172, 16919238, 17173541, 18406340, 8132483.
- isocitrate [cytosol] <=> isocitrate [peroxisome]. MAR06986, no gene assigned.
- isocitrate [mitochondria] + oxalate [cytosol] <=> isocitrate [cytosol] + oxalate [mitochondria]. Mitochondrial Carrier (Mc) Tcdb:2.A.29.7.2, encoded by SLC25A1. PMID 14598172, 16919238, 17173541, 18406340, 8132483.
- isocitrate [extracellular] <=> isocitrate [cytosol]. Transport of Isocitrate, no gene assigned.
- fumarate [cytosol] + succinate [mitochondria] => fumarate [mitochondria] + succinate [cytosol]. MAR04854, encoded by SLC25A10. PMID 14598172, 17173541, 18406340, 10585886, 4424886, 4441366, 5099217, 8329439. Closed in the default model.
- fumarate [cytosol] + malate [mitochondria] <=> fumarate [mitochondria] + malate [cytosol]. MAR04855, encoded by SLC25A11. PMID 14598172, 17173541, 18406340, 10585886, 4424886, 4441366, 5099217, 8329439.
- fumarate [cytosol] + sulfite [mitochondria] <=> fumarate [mitochondria] + sulfite [cytosol]. MAR08741, encoded by SLC25A10.
- Na+ [cytosol] + sulfite [cytosol] <=> Na+ [extracellular] + sulfite [extracellular]. MAR03951, no gene assigned.
- methylmalonate [cytosol] + sulfite [extracellular] => sulfite [cytosol] + methylmalonate [extracellular]. Transport of Methylmalonate, Antiport with Sulphite, no gene assigned. PMID 18213522. Closed in the default model.
- methylmalonate [cytosol] + thiosulfate [extracellular] <=> thiosulfate [cytosol] + methylmalonate [extracellular]. Transport of Methylmalonate, Antiport with Thio-Sulphate, no gene assigned. PMID 18213522.
- methylmalonate [cytosol] + Pi [extracellular] <=> Pi [cytosol] + methylmalonate [extracellular]. Transport of Methylmalonate, Antiport with Phsophate, no gene assigned. PMID 18213522.
- 2 ferricytochrome C [mitochondria] + H2O [cytosol] + sulfite [cytosol] => 2 ferrocytochrome C [mitochondria] + 2 H+ [cytosol] + sulfate [cytosol]. MAR04184 (EC 1.8.2.1), encoded by SUOX. PMID 17459792. Closed in the default model.
- 2 ATP [cytosol] + 2 H2O [cytosol] + sulfate [cytosol] => 2 ADP [cytosol] + 2 H+ [cytosol] + 2 Pi [cytosol] + sulfate [extracellular]. MAR01913, no gene assigned. PMID 15297262. Closed in the default model.
- HCO3- [cytosol] + sulfate [extracellular] => HCO3- [extracellular] + sulfate [cytosol]. MAR01914, encoded by SLC26A3 or SLC26A8 or SLC26A1 or SLC26A7 or SLC26A2 or SLC26A9 or SLC26A11. PMID 12759755. Closed in the default model.
- glutathionyl-leukotriene C4 [cytosol] + HCO3- [cytosol] + lithocholate [extracellular] <=> glutathionyl-leukotriene C4 [extracellular] + HCO3- [extracellular] + lithocholate [cytosol]. MAR06068, encoded by SLCO1A2 and SLCO1B3. PMID 11076394, 11076396, 14579113.
- glutathionyl-leukotriene C4 [cytosol] + HCO3- [cytosol] + taurolithocholate [extracellular] <=> glutathionyl-leukotriene C4 [extracellular] + HCO3- [extracellular] + taurolithocholate [cytosol]. MAR06071, encoded by SLCO1A2 and SLCO1B3. PMID 11076394, 11076396, 14579113.
- glutathionyl-leukotriene C4 [cytosol] + glycolithocholate [extracellular] + HCO3- [cytosol] <=> glutathionyl-leukotriene C4 [extracellular] + glycolithocholate [cytosol] + HCO3- [extracellular]. MAR06074, encoded by SLCO1A2 and SLCO1B3. PMID 11076394, 11076396, 14579113.
- glutathionyl-leukotriene C4 [cytosol] + HCO3- [cytosol] + tauroursodeoxycholate [extracellular] <=> glutathionyl-leukotriene C4 [extracellular] + HCO3- [extracellular] + tauroursodeoxycholate [cytosol]. MAR06080, encoded by SLCO1A2 and SLCO1B3. PMID 11076394, 11076396, 14579113.
- glutathionyl-leukotriene C4 [cytosol] + glycoursodeoxycholate [extracellular] + HCO3- [cytosol] <=> glutathionyl-leukotriene C4 [extracellular] + glycoursodeoxycholate [cytosol] + HCO3- [extracellular]. MAR06083, encoded by SLCO1A2 and SLCO1B3. PMID 11076394, 11076396, 14579113.
- glutathionyl-leukotriene C4 [cytosol] + HCO3- [cytosol] + sulfoglycolithocholate [extracellular] <=> glutathionyl-leukotriene C4 [extracellular] + HCO3- [extracellular] + sulfoglycolithocholate [cytosol]. MAR06086, encoded by SLCO1A2 and SLCO1B3. PMID 11076394, 11076396, 14579113.
- estrone 3-sulfate [extracellular] + glutathionyl-leukotriene C4 [cytosol] + HCO3- [cytosol] <=> estrone 3-sulfate [cytosol] + glutathionyl-leukotriene C4 [extracellular] + HCO3- [extracellular]. MAR06130, encoded by SLCO1B1. PMID 14579113, 11076396.
- estrone 3-sulfate [cytosol] => estrone 3-sulfate [endoplasmic reticulum]. MAR07944, no gene assigned. Closed in the default model.
- ATP [cytosol] + estrone 3-sulfate [cytosol] + H2O [cytosol] => ADP [cytosol] + estrone 3-sulfate [extracellular] + H+ [cytosol] + Pi [cytosol]. Estrone-Sulphate Transport by ABCa11, encoded by ABCC11. Closed in the default model.
- estrone 3-sulfate [extracellular] + HCO3- [cytosol] => estrone 3-sulfate [cytosol] + HCO3- [extracellular]. MAR06129, encoded by SLCO1A2 or SLCO4A1 or SLCO1B3 or SLCO1B1 or SLCO2B1 or SLCO1C1 or SLCO3A1. Closed in the default model.
- HCO3- [cytosol] + lithocholate [extracellular] + S-glutathionyl-2-4-dinitrobenzene [cytosol] <=> HCO3- [extracellular] + lithocholate [cytosol] + S-glutathionyl-2-4-dinitrobenzene [extracellular]. MAR06069, encoded by SLCO1A2 and SLCO1B3. PMID 11076394, 11076396, 14579113.
- HCO3- [cytosol] + lithocholate [extracellular] + S-glutathionyl-ethacrynic acid [cytosol] <=> HCO3- [extracellular] + lithocholate [cytosol] + S-glutathionyl-ethacrynic acid [extracellular]. MAR06070, encoded by SLCO1A2 and SLCO1B3. PMID 11076394, 11076396, 14579113.
- HCO3- [cytosol] + reverse triiodthyronine [extracellular] + S-glutathionyl-ethacrynic acid [cytosol] <=> HCO3- [extracellular] + reverse triiodthyronine [cytosol] + S-glutathionyl-ethacrynic acid [extracellular]. MAR06119, encoded by SLCO1A2 and SLCO1B3. PMID 14579113, 11076396.
- dehydroepiandrosterone sulfate [extracellular] + glutathionyl-leukotriene C4 [cytosol] + HCO3- [cytosol] <=> dehydroepiandrosterone sulfate [cytosol] + glutathionyl-leukotriene C4 [extracellular] + HCO3- [extracellular]. MAR06133, encoded by SLCO1B1. PMID 14579113, 11076396.
- dehydroepiandrosterone sulfate [cytosol] => dehydroepiandrosterone sulfate [endoplasmic reticulum]. MAR07951, no gene assigned. Closed in the default model.
- ATP [cytosol] + dehydroepiandrosterone sulfate [cytosol] + H2O [cytosol] => ADP [cytosol] + dehydroepiandrosterone sulfate [extracellular] + H+ [cytosol] + Pi [cytosol]. Dhea Transport by ABCa11, encoded by ABCC11. Closed in the default model.
- dehydroepiandrosterone sulfate [extracellular] + HCO3- [cytosol] + S-glutathionyl-2-4-dinitrobenzene [cytosol] => dehydroepiandrosterone sulfate [cytosol] + HCO3- [extracellular] + S-glutathionyl-2-4-dinitrobenzene [extracellular]. MAR06134, encoded by SLCO1B1. PMID 14579113, 11076396. Closed in the default model.
- 20-hydroxy-arachidonate [cytosol] + glutathionyl-leukotriene C4 [extracellular] + HCO3- [extracellular] => 20-hydroxy-arachidonate [extracellular] + glutathionyl-leukotriene C4 [cytosol] + HCO3- [cytosol]. MAR06142, encoded by SLCO1B1. PMID 14579113, 11076396. Closed in the default model.
- glutathionyl-leukotriene C4 [cytosol] + HCO3- [cytosol] + noradrenaline [extracellular] => glutathionyl-leukotriene C4 [extracellular] + HCO3- [extracellular] + noradrenaline [cytosol]. MAR01898, encoded by SLC7A9 or SLCO1A2 or SLCO1B3. PMID 14579113. Closed in the default model.
- 20-hydroxy-arachidonate [cytosol] + HCO3- [extracellular] + S-glutathionyl-2-4-dinitrobenzene [extracellular] => 20-hydroxy-arachidonate [extracellular] + HCO3- [cytosol] + S-glutathionyl-2-4-dinitrobenzene [cytosol]. MAR06143, encoded by SLCO1B1. PMID 14579113, 11076396. Closed in the default model.
- HCO3- [cytosol] + taurocholate [extracellular] => HCO3- [extracellular] + taurocholate [cytosol]. MAR01878, encoded by SLCO1A2 or SLCO4A1 or SLCO1B3 or SLCO1B1. Closed in the default model.
- 20-hydroxy-arachidonate [cytosol] + HCO3- [extracellular] + S-glutathionyl-ethacrynic acid [extracellular] => 20-hydroxy-arachidonate [extracellular] + HCO3- [cytosol] + S-glutathionyl-ethacrynic acid [cytosol]. MAR06144, encoded by SLCO1B1. PMID 14579113, 11076396. Closed in the default model.
- HCO3- [cytosol] + noradrenaline [extracellular] + S-glutathionyl-2-4-dinitrobenzene [cytosol] => HCO3- [extracellular] + noradrenaline [cytosol] + S-glutathionyl-2-4-dinitrobenzene [extracellular]. MAR01899, encoded by SLC7A9 or SLCO1A2 or SLCO1B3. PMID 14579113. Closed in the default model.
- HCO3- [cytosol] + leukotriene A4 [extracellular] + S-glutathionyl-ethacrynic acid [cytosol] <=> HCO3- [extracellular] + leukotriene A4 [cytosol] + S-glutathionyl-ethacrynic acid [extracellular]. MAR06150, encoded by SLCO1B1. PMID 14579113, 11076396.
- HCO3- [cytosol] + prostaglandin F1alpha [extracellular] + S-glutathionyl-2-4-dinitrobenzene [cytosol] <=> HCO3- [extracellular] + prostaglandin F1alpha [cytosol] + S-glutathionyl-2-4-dinitrobenzene [extracellular]. MAR06197, encoded by SLCO1B1. PMID 14579113, 11076396.
- HCO3- [cytosol] + prostaglandin F2alpha [extracellular] + S-glutathionyl-ethacrynic acid [cytosol] <=> HCO3- [extracellular] + prostaglandin F2alpha [cytosol] + S-glutathionyl-ethacrynic acid [extracellular]. MAR06201, encoded by SLCO1B1. PMID 14579113, 11076396.
- GSH [cytosol] + HCO3- [cytosol] + leukotriene F4 [extracellular] <=> GSH [extracellular] + HCO3- [extracellular] + leukotriene F4 [cytosol]. MAR06223, encoded by SLCO2A1. PMID 11076394, 11076396, 14579113.
- GSH [cytosol] + HCO3- [cytosol] + prostaglandin B2 [extracellular] <=> GSH [extracellular] + HCO3- [extracellular] + prostaglandin B2 [cytosol]. MAR06227, encoded by SLCO2A1. PMID 11076394, 11076396, 14579113.
- GSH [cytosol] + HCO3- [cytosol] + prostaglandin D2 [extracellular] <=> GSH [extracellular] + HCO3- [extracellular] + prostaglandin D2 [cytosol]. MAR06231, encoded by SLCO2A1. PMID 11076394, 11076396, 14579113.
- chloride [cytosol] + H+ [cytosol] + HCO3- [extracellular] + Na+ [extracellular] <=> chloride [extracellular] + H+ [extracellular] + HCO3- [cytosol] + Na+ [cytosol]. Bicarbonate Transport (HCl/ (Hcl/NaHCO3 Exchange), encoded by SLC4A8 or SLC4A10. PMID 14722772.
- 2 chloride [extracellular] + K+ [extracellular] + Na+ [extracellular] => 2 chloride [cytosol] + K+ [cytosol] + Na+ [cytosol]. MAR04956, encoded by SLC12A2 or SLC12A1. PMID 12739168, 8640224. Closed in the default model.
- chloride [cytosol] + K+ [cytosol] => chloride [extracellular] + K+ [extracellular]. MAR05990, encoded by SLC12A7 or SLC12A4 or SLC12A5 or SLC12A6. PMID 12739168, 8663127. Closed in the default model.
- chloride [extracellular] + 2 Na+ [extracellular] + taurine [extracellular] => chloride [cytosol] + 2 Na+ [cytosol] + taurine [cytosol]. MAR05454, encoded by SLC6A6. PMID 12719981. Closed in the default model.
- betaine [extracellular] + chloride [extracellular] + Na+ [extracellular] <=> betaine [cytosol] + chloride [cytosol] + Na+ [cytosol]. Betaine Transport by Bgt, encoded by SLC6A12.
- betaine [cytosol] => betaine [mitochondria]. MAR08890, no gene assigned. Closed in the default model.
- chloride [cytosol] + 3 Na+ [cytosol] + 2-methylbutyrylglycine [cytosol] => chloride [extracellular] + 3 Na+ [extracellular] + 2-methylbutyrylglycine [extracellular]. 2-Methylbutyrylglycine Transport, Extracellular, encoded by SLC6A5. PMID 16899062, 2345678, 15817498, 12719981. Closed in the default model.
- chloride [extracellular] + glycine [extracellular] + 2 Na+ [extracellular] => chloride [cytosol] + glycine [cytosol] + 2 Na+ [cytosol]. MAR05455, encoded by SLC6A9 or SLC6A14. PMID 12719981. Closed in the default model.
- chloride [cytosol] + 3 Na+ [cytosol] + 3-methylcrotonoylglycine [cytosol] => chloride [extracellular] + 3 Na+ [extracellular] + 3-methylcrotonoylglycine [extracellular]. 3-Methyl-Crotonyl-Glycine Transport, Extracellular, encoded by SLC6A5. PMID 20649585, 12719981. Closed in the default model.